One subsystem of Vanee2010 - Genome-scale metabolic model of Cryptosporidium hominis (iNV213) (maureencarey/paradigm), a genome-scale metabolic model of an organism or community that the file does not name: 5 reactions.
The model file names no subsystems; reactions are grouped by the subsystem or pathway that their identifiers have in BiGG, VMH, KEGG or MetaCyc, so a group may be only a fragment of its pathway.

1. L-aminoadipate-semialdehyde dehydrogenase (NADH), EC 1.2.1.31
   L2aadp6sa + h2o + nad → L2aadp + 2 h + nadh  (cytoplasm)

2. Glycine hydroxymethyltransferase, EC 4.1.2.-
   3htmelys + h → 4tmeabut + gly  (cytoplasm)

3. Histone-lysine N-methyltransferase, nuclear
   amet + peplys → Nmelys + ahcys  (nucleus)

4. Histone-lysine N-methyltransferase, nuclear
   Nmelys + amet → Ndmelys + ahcys  (nucleus)

5. Histone-lysine N-methyltransferase, nuclear, EC 2.1.1.60
   Ndmelys + amet → Ntmelys + ahcys  (nucleus)

Subsystem: Lysine metabolism